L-valine biosynthesis in an organism or community that the file does not name
Subsystem of filtered-Reactions.tbl (DriesClose/Validation-PaRMMoSaHN), a genome-scale metabolic model of an organism or community that the file does not name. It holds 21 reactions and 10 genes.

reaction | equation | compartment | EC | gene rule | PMID
L-Leucine:2-oxoglutarate aminotransferase | 2-Oxoglutarate + L-Leucine <=> L-Glutamate + 4MOP | cytosol | 2.6.1.42 | NOEMGP_12645 | -
L-Valine:2-oxoglutarate aminotransferase | 2-Oxoglutarate + L-Valine <=> L-Glutamate + 3-Methyl-2-oxobutanoate | cytosol | 2.6.1.42 | NOEMGP_12645 | -
L-Isoleucine:2-oxoglutarate aminotransferase | 2-Oxoglutarate + L-Isoleucine <=> L-Glutamate + 3MOP | cytosol | 2.6.1.42 | NOEMGP_12645 | -
(R)-2,3-Dihydroxy-3-methylbutanoate:NADP+ oxidoreductase (isomerizing) | NADP + (2R)-2,3-dihydroxy-3-methylbutanoate <=> H+ + NADPH + (2S)-2-hydroxy-2-methyl-3-oxobutanoate | cytosol | 1.1.1.86, 1.1.1.89 | NOEMGP_05720 | -
(S)-2-Acetolactate pyruvate-lyase (carboxylating) | TPP + (2S)-2-hydroxy-2-methyl-3-oxobutanoate <=> Pyruvate + 2-Hydroxyethyl-ThPP | cytosol | 2.2.1.6, 4.1.3.18 | NOEMGP_08395 or NOEMGP_08555 or NOEMGP_13020 or NOEMGP_13055 or NOEMGP_20030 or NOEMGP_21700 | -
pyruvate:pyruvate acetaldehydetransferase (decarboxylating) | 2 Pyruvate + H+ => CO2 + ALCTT | cytosol | 2.2.1.6, 4.1.3.18 | NOEMGP_08395 or NOEMGP_08555 or NOEMGP_13020 or NOEMGP_13055 or NOEMGP_20030 or NOEMGP_21700 | -
2-Acetolactate pyruvate-lyase (carboxylating) | ALCTT + TPP <=> Pyruvate + 2-Hydroxyethyl-ThPP | cytosol | 2.2.1.6, 4.1.3.18 | NOEMGP_08395 or NOEMGP_08555 or NOEMGP_13020 or NOEMGP_13055 or NOEMGP_20030 or NOEMGP_21700 | -
pyruvate:thiamin diphosphate acetaldehydetransferase (decarboxylating) | Pyruvate + H+ + TPP => CO2 + 2-Hydroxyethyl-ThPP | cytosol | 2.2.1.6, 4.1.3.18 | NOEMGP_08395 or NOEMGP_08555 or NOEMGP_13020 or NOEMGP_13055 or NOEMGP_20030 or NOEMGP_21700 | -
(S)-2-Aceto-2-hydroxybutanoate pyruvate-lyase (carboxylating) | 2-Hydroxyethyl-ThPP + 2-Oxobutyrate <=> TPP + 2-Aceto-2-hydroxybutanoate | cytosol | 2.2.1.6, 4.1.3.18 | NOEMGP_08395 or NOEMGP_08555 or NOEMGP_13020 or NOEMGP_13055 or NOEMGP_20030 or NOEMGP_21700 | -
(S)-2-Aceto-2-hydroxybutanoate:NADP+ oxidoreductase (isomerizing) | 2-Aceto-2-hydroxybutanoate <=> (R)-3-Hydroxy-3-methyl-2-oxopentanoate | cytosol | 1.1.1.86, 1.1.1.89 | NOEMGP_05720 | -
(R)-2,3-Dihydroxy-3-methylpentanoate:NADP+ oxidoreductase (isomerizing) | NADP + 2,3-Dihydroxy-3-methylvalerate <=> H+ + NADPH + (R)-3-Hydroxy-3-methyl-2-oxopentanoate | cytosol | 1.1.1.86, 1.1.1.89 | NOEMGP_05720 | -
ketol-acid reductoisomerase (2-Acetolactate) | H+ + NADPH + 2-Aceto-2-hydroxybutanoate <=> NADP + 2,3-Dihydroxy-3-methylvalerate | cytosol | 1.1.1.86, 1.1.1.89 | NOEMGP_05720 | -
(R)-2,3-Dihydroxy-3-methylpentanoate hydro-lyase | 2,3-Dihydroxy-3-methylvalerate => H2O + 3MOP | cytosol | 4.2.1.9 | NOEMGP_08400 or NOEMGP_12845 | -
dihydroxy-acid dehydratase (2,3-dihydroxy-3-methylpentanoate) | 2,3-Dihydroxy-3-methylvalerate => H2O + (R)-2-Oxo-3-methylpentanoate | cytosol | 4.2.1.9 | NOEMGP_08400 or NOEMGP_12845 | -
pyruvate:2-oxobutanoate acetaldehydetransferase (decarboxylating) | Pyruvate + H+ + 2-Oxobutyrate => CO2 + 2-Aceto-2-hydroxybutanoate | cytosol | 2.2.1.6, 4.1.3.18 | NOEMGP_08395 or NOEMGP_08555 or NOEMGP_13020 or NOEMGP_13055 or NOEMGP_20030 or NOEMGP_21700 | -
pyruvate:pyruvate acetaldehydetransferase (decarboxylating) | 2 Pyruvate + H+ => CO2 + (2S)-2-hydroxy-2-methyl-3-oxobutanoate | cytosol | 2.2.1.6, 4.1.3.18 | NOEMGP_08395 or NOEMGP_08555 or NOEMGP_13020 or NOEMGP_13055 or NOEMGP_20030 or NOEMGP_21700 | -
(S)-2-Acetolactate methylmutase | (2S)-2-hydroxy-2-methyl-3-oxobutanoate <=> 2-Oxo-3-hydroxyisovalerate | cytosol | 1.1.1.86, 1.1.1.89 | NOEMGP_05720 | -
(R)-2,3-Dihydroxy-3-methylbutanoate:NADP+ oxidoreductase (isomerizing) | NADP + 2,3-Dihydroxy-isovalerate <=> H+ + NADPH + 2-Oxo-3-hydroxyisovalerate | cytosol | 1.1.1.86, 1.1.1.89 | NOEMGP_05720 | -
2,3-Dihydroxy-3-methylbutanoate:NADP+ oxidoreductase (isomerizing) | ALCTT + H+ + NADPH => NADP + 2,3-Dihydroxy-isovalerate | cytosol | 1.1.1.86, 1.1.1.89 | NOEMGP_05720 | -
2,3-Dihydroxy-3-methylbutanoate hydro-lyase | 2,3-Dihydroxy-isovalerate => H2O + 3-Methyl-2-oxobutanoate | cytosol | 4.2.1.9 | NOEMGP_08400 or NOEMGP_12845 | -
(R)-2,3-Dihydroxy-3-methylbutanoate hydro-lyase | (2R)-2,3-dihydroxy-3-methylbutanoate => H2O + 3-Methyl-2-oxobutanoate | cytosol | 4.2.1.9 | NOEMGP_08400 or NOEMGP_12845 | -

Genes: NOEMGP_08395, NOEMGP_08555, NOEMGP_13020, NOEMGP_13055, NOEMGP_20030, NOEMGP_21700, NOEMGP_12645, NOEMGP_08400, NOEMGP_12845, NOEMGP_05720